Pathway: Metabolic pathways - Pseudomonas alvandae B21-020 (part 4 of 9)
KEGG pathway pcas01100
Organism: Pseudomonas alvandae B21-020 (Prokaryotes > Bacteria > other Gammaproteobacteria > Pseudomonas)
Projected from a reference pathway through KEGG orthologs, so not all of it need apply to this organism.

[Biotin biosynthesis, pimeloyl-ACP/CoA => biotin (module M00123, complete in this genome)]
(5) Dethiobiotin <=> Biotin. Dethiobiotin + Sulfur donor + 2 S-Adenosyl-L-methionine + 2 e- + 2 H+ <=> Biotin + 2 L-Methionine + 2 5'-Deoxyadenosine (R01078, EC 2.8.1.6). Catalysed by biotin synthase: bioB (LOY40_26620).

[Denitrification, nitrate => nitrogen (module M00529, complete in this genome)]
(1) Nitrate <=> Nitrite. Nitrite + Acceptor + H2O <=> Nitrate + Reduced acceptor (R00798, EC 1.7.99.-). Catalysed by nitrate reductase / nitrite oxidoreductase, alpha subunit: LOY40_13910; nitrate reductase / nitrite oxidoreductase, beta subunit: narH (LOY40_13915); assimilatory nitrate reductase catalytic subunit: LOY40_19840; nitrate reductase gamma subunit: narI (LOY40_13925).
(2) Nitrite <=> Nitric oxide. Nitric oxide + H2O + Ferricytochrome c <=> Nitrite + Ferrocytochrome c + H+ (R00783, EC 1.7.2.1). Catalysed by nitrite reductase (NO-forming) / hydroxylamine reductase: nirS (LOY40_13775). Alternatively: Nitric oxide + H2O + Oxidized azurin <=> Nitrite + Reduced azurin + H+ (R00785, EC 1.7.2.1). Catalysed by nitrite reductase (NO-forming) / hydroxylamine reductase: nirS.
(3) Nitric oxide <=> Nitrous oxide. 2 Nitric oxide + 2 Ferrocytochrome c + 2 H+ <=> Nitrous oxide + 2 Ferricytochrome c + H2O (R00294, EC 1.7.2.5). Catalysed by nitric oxide reductase subunit C: LOY40_13805; nitric oxide reductase subunit B: LOY40_13810.
(4) Nitrous oxide <=> Nitrogen. Nitrogen + 2 Ferricytochrome c + H2O <=> Nitrous oxide + 2 Ferrocytochrome c + 2 H+ (R02804, EC 1.7.2.4). Catalysed by nitrous-oxide reductase: nosZ (LOY40_13700).

[Homoprotocatechuate degradation, homoprotocatechuate => 2-oxohept-3-enedioate (module M00533, complete in this genome)]
(1) 3,4-Dihydroxyphenylacetate <=> 2-Hydroxy-5-carboxymethylmuconate semialdehyde. 3,4-Dihydroxyphenylacetate + Oxygen <=> 2-Hydroxy-5-carboxymethylmuconate semialdehyde (R03303, EC 1.13.11.15). Catalysed by 3,4-dihydroxyphenylacetate 2,3-dioxygenase: hpaD (LOY40_17120).
(2) 2-Hydroxy-5-carboxymethylmuconate semialdehyde <=> 5-Carboxymethyl-2-hydroxymuconate. 2-Hydroxy-5-carboxymethylmuconate semialdehyde + NAD+ + H2O <=> 5-Carboxymethyl-2-hydroxymuconate + NADH + H+ (R04418, EC 1.2.1.60). Catalysed by 5-carboxymethyl-2-hydroxymuconic-semialdehyde dehydrogenase: hpaE (LOY40_17115).
(3) 5-Carboxymethyl-2-hydroxymuconate <=> 5-Carboxy-2-oxohept-3-enedioate (R04379, EC 5.3.3.10). Catalysed by 5-carboxymethyl-2-hydroxymuconate isomerase: LOY40_17125, LOY40_21555.
(4) 5-Carboxy-2-oxohept-3-enedioate <=> 2-Hydroxyhepta-2,4-dienedioate. 5-Carboxy-2-oxohept-3-enedioate <=> 2-Hydroxyhepta-2,4-dienedioate + CO2 (R04380, EC 4.1.1.68). Catalysed by 5-oxopent-3-ene-1,2,5-tricarboxylate decarboxylase / 2-hydroxyhepta-2,4-diene-1,7-dioate isomerase: LOY40_17105, LOY40_17110.
(5) 2-Hydroxyhepta-2,4-dienedioate <=> 2-Oxohept-3-enedioate. 2-Oxohept-3-enedioate <=> 2-Hydroxyhepta-2,4-dienedioate (R04134, EC 5.3.3.-). Catalysed by 5-oxopent-3-ene-1,2,5-tricarboxylate decarboxylase / 2-hydroxyhepta-2,4-diene-1,7-dioate isomerase: LOY40_17105, LOY40_17110.

[Galactonate degradation, De Ley-Doudoroff pathway, galactonate => glycerate-3P (module M00552, complete in this genome)]
(1) D-Galactonate <=> 2-Dehydro-3-deoxy-D-galactonate. D-Galactonate <=> 2-Dehydro-3-deoxy-D-galactonate + H2O (R03033, EC 4.2.1.6). Catalysed by galactonate dehydratase: dgoD (LOY40_08400).
(2) 2-Dehydro-3-deoxy-D-galactonate <=> 2-Dehydro-3-deoxy-6-phospho-D-galactonate. ATP + 2-Dehydro-3-deoxy-D-galactonate <=> ADP + 2-Dehydro-3-deoxy-6-phospho-D-galactonate (R03387, EC 2.7.1.58). Catalysed by 2-dehydro-3-deoxygalactonokinase: LOY40_08390.
(3) 2-Dehydro-3-deoxy-6-phospho-D-galactonate <=> D-Glyceraldehyde 3-phosphate. 2-Dehydro-3-deoxy-6-phospho-D-galactonate <=> Pyruvate + D-Glyceraldehyde 3-phosphate (R01064, EC 4.1.2.21). Catalysed by 2-dehydro-3-deoxyphosphogalactonate aldolase: LOY40_08395.
(4) D-Glyceraldehyde 3-phosphate <=> 3-Phospho-D-glyceroyl phosphate. Reaction R01061 (LOY40_09375, gap), as in step 5 of module M00003.
(5) 3-Phospho-D-glyceroyl phosphate <=> 3-Phospho-D-glycerate. Reaction R01512 (LOY40_27035), as in step 4 of module M00003.

[Arginine succinyltransferase pathway, arginine => glutamate (module M00879, complete in this genome)]
(1) L-Arginine <=> N2-Succinyl-L-arginine. Succinyl-CoA + L-Arginine <=> CoA + N2-Succinyl-L-arginine (R00832, EC 2.3.1.109). Catalysed by arginine N-succinyltransferase: aruF (LOY40_06660), astA (LOY40_06665), astA (LOY40_10215), LOY40_10220.
(2) N2-Succinyl-L-arginine <=> N2-Succinyl-L-ornithine. N2-Succinyl-L-arginine + 2 H2O <=> N2-Succinyl-L-ornithine + CO2 + 2 Ammonia (R04189, EC 3.5.3.23). Catalysed by succinylarginine dihydrolase: astB (LOY40_06675).
(3) N2-Succinyl-L-ornithine <=> N-Succinyl-L-glutamate 5-semialdehyde. N2-Succinyl-L-ornithine + 2-Oxoglutarate <=> N-Succinyl-L-glutamate 5-semialdehyde + L-Glutamate (R04217, EC 2.6.1.81). Catalysed by succinylornithine aminotransferase: LOY40_06655.
(4) N-Succinyl-L-glutamate 5-semialdehyde <=> N-Succinyl-L-glutamate. N-Succinyl-L-glutamate 5-semialdehyde + NAD+ + H2O <=> N-Succinyl-L-glutamate + NADH + H+ (R05049, EC 1.2.1.71). Catalysed by succinylglutamic semialdehyde dehydrogenase: astD (LOY40_06670).
(5) N-Succinyl-L-glutamate <=> L-Glutamate. N-Succinyl-L-glutamate + H2O <=> L-Glutamate + Succinate (R00411, EC 3.5.1.96). Catalysed by succinylglutamate desuccinylase: astE (LOY40_06685).

[Molybdenum cofactor biosynthesis, GTP => molybdenum cofactor (module M00880, complete in this genome)]
(1) GTP <=> (8S)-3',8-Cyclo-7,8-dihydroguanosine 5'-triphosphate. GTP + S-Adenosyl-L-methionine + Reduced acceptor <=> (8S)-3',8-Cyclo-7,8-dihydroguanosine 5'-triphosphate + 5'-Deoxyadenosine + L-Methionine + Acceptor (R09394, EC 4.1.99.22). Catalysed by GTP 3',8-cyclase: LOY40_08325, moaA (LOY40_13935).
(2) (8S)-3',8-Cyclo-7,8-dihydroguanosine 5'-triphosphate <=> Precursor Z. (8S)-3',8-Cyclo-7,8-dihydroguanosine 5'-triphosphate + H2O <=> Precursor Z + Diphosphate (R11372, EC 4.6.1.17). Catalysed by cyclic pyranopterin monophosphate synthase: moaC (LOY40_05250).
(3) Precursor Z <=> Molybdopterin. Precursor Z + 2 Thiocarboxy-[sulfur-carrier protein] <=> Molybdopterin + 2 Sulfur-carrier protein (R09395, EC 2.8.1.12). Catalysed by molybdopterin synthase catalytic subunit: moaE (LOY40_05260).
(4) Molybdopterin <=> Adenylated molybdopterin. ATP + Molybdopterin <=> Diphosphate + Adenylated molybdopterin (R09726, EC 2.7.7.75). Catalysed by molybdopterin adenylyltransferase: moaB (LOY40_13855), moaB (LOY40_20020).
(5) Adenylated molybdopterin <=> Molybdoenzyme molybdenum cofactor. Adenylated molybdopterin + Molybdate <=> Molybdoenzyme molybdenum cofactor + AMP + H2O (R09735, EC 2.10.1.1). Catalysed by molybdopterin molybdotransferase: LOY40_13860, LOY40_20015.

[Adenine ribonucleotide biosynthesis, IMP => ADP,ATP (module M00049, complete in this genome)]
(1) IMP <=> N6-(1,2-Dicarboxyethyl)-AMP. GTP + IMP + L-Aspartate <=> GDP + Orthophosphate + N6-(1,2-Dicarboxyethyl)-AMP (R01135, EC 6.3.4.4). Catalysed by adenylosuccinate synthase: LOY40_02945.
(2) N6-(1,2-Dicarboxyethyl)-AMP <=> AMP. N6-(1,2-Dicarboxyethyl)-AMP <=> Fumarate + AMP (R01083, EC 4.3.2.2). Catalysed by adenylosuccinate lyase: purB.
(3) AMP <=> ADP. ATP + AMP <=> 2 ADP (R00127, EC 2.7.4.3). Catalysed by adenylate kinase: adk (LOY40_23280).
(4) ADP <=> ATP. ATP + NDP <=> ADP + Nucleoside triphosphate (R00331, EC 2.7.4.6). Catalysed by nucleoside-diphosphate kinase: ndk.

[CMP-KDO biosynthesis, ribulose-5P => CMP-KDO (module M00063, complete in this genome)]
(1) D-Ribulose 5-phosphate <=> D-Arabinose 5-phosphate. D-Arabinose 5-phosphate <=> D-Ribulose 5-phosphate (R01530, EC 5.3.1.13). Catalysed by arabinose-5-phosphate isomerase: LOY40_04430.
(2) D-Arabinose 5-phosphate <=> 3-Deoxy-D-manno-octulosonate 8-phosphate. 3-Deoxy-D-manno-octulosonate 8-phosphate + Orthophosphate <=> Phosphoenolpyruvate + D-Arabinose 5-phosphate + H2O (R03254, EC 2.5.1.55). Catalysed by 2-dehydro-3-deoxyphosphooctonate aldolase (KDO 8-P synthase): kdsA (LOY40_23025).
(3) 3-Deoxy-D-manno-octulosonate 8-phosphate <=> 3-Deoxy-D-manno-octulosonate. 3-Deoxy-D-manno-octulosonate 8-phosphate + H2O <=> 3-Deoxy-D-manno-octulosonate + Orthophosphate (R03350, EC 3.1.3.45). Catalysed by 3-deoxy-D-manno-octulosonate 8-phosphate phosphatase (KDO 8-P phosphatase): LOY40_04425.
(4) 3-Deoxy-D-manno-octulosonate <=> CMP-3-deoxy-D-manno-octulosonate. CTP + 3-Deoxy-D-manno-octulosonate <=> Diphosphate + CMP-3-deoxy-D-manno-octulosonate (R03351, EC 2.7.7.38). Catalysed by 3-deoxy-manno-octulosonate cytidylyltransferase (CMP-KDO synthetase): kdsB (LOY40_08185).

[Entner-Doudoroff pathway, glucose-6P => glyceraldehyde-3P + pyruvate (module M00008, complete in this genome)]
(1) beta-D-Glucose 6-phosphate <=> D-Glucono-1,5-lactone 6-phosphate. Reaction R02736 (zwf), as in step 1 of module M00004.
(2) D-Glucono-1,5-lactone 6-phosphate <=> 6-Phospho-D-gluconate. Reaction R02035 (pgl, LOY40_11985), as in step 2 of module M00004.
(3) 6-Phospho-D-gluconate <=> 2-Dehydro-3-deoxy-6-phospho-D-gluconate. 6-Phospho-D-gluconate <=> 2-Dehydro-3-deoxy-6-phospho-D-gluconate + H2O (R02036, EC 4.2.1.12). Catalysed by phosphogluconate dehydratase: edd (LOY40_22335).
(4) 2-Dehydro-3-deoxy-6-phospho-D-gluconate <=> D-Glyceraldehyde 3-phosphate + Pyruvate (R05605, EC 4.1.2.14). Catalysed by 2-dehydro-3-deoxyphosphogluconate aldolase / (4S)-4-hydroxy-2-oxoglutarate aldolase: LOY40_22265.

[Assimilatory sulfate reduction, sulfate => H2S (module M00176, complete in this genome)]
(1) Sulfate <=> Adenylyl sulfate. ATP + Sulfate <=> Diphosphate + Adenylyl sulfate (R00529, EC 2.7.7.4). Catalysed by bifunctional enzyme CysN/CysC: cysN (LOY40_04515); sulfate adenylyltransferase subunit 2: cysD (LOY40_04505).
(2) Adenylyl sulfate <=> 3'-Phosphoadenylyl sulfate. ATP + Adenylyl sulfate <=> ADP + 3'-Phosphoadenylyl sulfate (R00509, EC 2.7.1.25). Catalysed by adenylylsulfate kinase: cysC (LOY40_02715); bifunctional enzyme CysN/CysC: cysN.
(3) 3'-Phosphoadenylyl sulfate <=> Sulfite. Thioredoxin + 3'-Phosphoadenylyl sulfate <=> Thioredoxin disulfide + Sulfite + Adenosine 3',5'-bisphosphate (R02021, EC 1.8.4.8). Catalysed by phosphoadenosine phosphosulfate reductase: LOY40_08730.
(4) Sulfite <=> Hydrogen sulfide. Hydrogen sulfide + 3 NADP+ + 3 H2O <=> Sulfite + 3 NADPH + 3 H+ (R00858, EC 1.8.1.2). Catalysed by sulfite reductase (NADPH) flavoprotein alpha-component: LOY40_04140; sulfite reductase (NADPH) hemoprotein beta-component: LOY40_10720.

[Glycine cleavage system (module M00621, complete in this genome)]
(1) Glycine + Lipoylprotein <=> [Protein]-S8-aminomethyldihydrolipoyllysine + CO2 (R03425, EC 1.4.4.2). Catalysed by glycine cleavage system P protein (glycine dehydrogenase): gcvP (LOY40_06120).
(2) [Protein]-S8-aminomethyldihydrolipoyllysine + Tetrahydrofolate <=> Dihydrolipoylprotein + 5,10-Methylenetetrahydrofolate + Ammonia (R04125, EC 2.1.2.10). Catalysed by glycine cleavage system T protein (aminomethyltransferase): gcvT (LOY40_06110), gcvT (LOY40_27880).
(3) Dihydrolipoylprotein <=> Lipoylprotein. Dihydrolipoylprotein + NAD+ <=> Lipoylprotein + NADH + H+ (R03815, EC 1.8.1.4). Catalysed by dihydrolipoyl dehydrogenase: lpdA.
(4) From the substrate of step 2: Glycine + Tetrahydrofolate <=> Ammonia + 5,10-Methylenetetrahydrofolate. Glycine + Tetrahydrofolate + NAD+ <=> 5,10-Methylenetetrahydrofolate + Ammonia + CO2 + NADH + H+ (R01221, EC 1.4.1.27). Catalysed by glycine cleavage system P protein (glycine dehydrogenase): gcvP; dihydrolipoyl dehydrogenase: lpdA; glycine cleavage system T protein (aminomethyltransferase): gcvT; glycine cleavage system H protein: gcvH (LOY40_06125), gcvH (LOY40_27875).

[Leucine biosynthesis, 2-oxoisovalerate => 2-oxoisocaproate (module M00432, complete in this genome)]
(1) 3-Methyl-2-oxobutanoic acid + Acetyl-CoA <=> alpha-Isopropylmalate. alpha-Isopropylmalate + CoA <=> Acetyl-CoA + 3-Methyl-2-oxobutanoic acid + H2O (R01213, EC 2.3.3.13). Catalysed by 2-isopropylmalate synthase: leuA (LOY40_23600).
(2) alpha-Isopropylmalate => (2R,3S)-3-Isopropylmalate. alpha-Isopropylmalate <=> 2-Isopropylmaleate + H2O (R03968, EC 4.2.1.33). Catalysed by 3-isopropylmalate/(R)-2-methylmalate dehydratase large subunit: leuC (LOY40_15710), leuC (LOY40_19600); 3-isopropylmalate/(R)-2-methylmalate dehydratase small subunit: leuD (LOY40_15715), leuD (LOY40_19595). Then: (2R,3S)-3-Isopropylmalate <=> 2-Isopropylmaleate + H2O (R04001, EC 4.2.1.33). Catalysed by 3-isopropylmalate/(R)-2-methylmalate dehydratase large subunit: leuC; 3-isopropylmalate/(R)-2-methylmalate dehydratase small subunit: leuD.
(3) (2R,3S)-3-Isopropylmalate <=> 4-Methyl-2-oxopentanoate. (2R,3S)-3-Isopropylmalate + NAD+ <=> (2S)-2-Isopropyl-3-oxosuccinate + NADH + H+ (R04426, EC 1.1.1.85). Catalysed by 3-isopropylmalate dehydrogenase: leuB (LOY40_19585). Then: 4-Methyl-2-oxopentanoate + CO2 <=> (2S)-2-Isopropyl-3-oxosuccinate (R01652). Non-enzymatic.

[Fatty acid biosynthesis, initiation (module M00082, complete in this genome)]
(1) Acetyl-CoA <=> Malonyl-CoA. ATP + Acetyl-CoA + HCO3- <=> ADP + Orthophosphate + Malonyl-CoA (R00742, EC 6.4.1.2). Catalysed by acetyl-CoA carboxylase, biotin carboxylase subunit: accC (LOY40_03395); acetyl-CoA carboxylase carboxyl transferase subunit alpha: LOY40_23040; acetyl-CoA carboxylase carboxyl transferase subunit beta: accD (LOY40_19555); acetyl-CoA carboxylase biotin carboxyl carrier protein: accB (LOY40_03400).
(2) Malonyl-CoA <=> Malonyl-[acyl-carrier protein]. Malonyl-CoA + Acyl-carrier protein <=> CoA + Malonyl-[acyl-carrier protein] (R01626, EC 2.3.1.39). Catalysed by [acyl-carrier-protein] S-malonyltransferase: fabD (LOY40_08270).
(3) From the substrate of step 1: Acetyl-CoA <=> Acetyl-[acyl-carrier protein]. Reaction R01624. No gene is listed for this step.
(4) Acetyl-[acyl-carrier protein] + Malonyl-[acyl-carrier protein] <=> Acetoacetyl-[acp]. Reaction R04355 (LOY40_02420, fabB, LOY40_14430, LOY40_02405, fabF, LOY40_17035), as in step 1 of module M00083.
* Alternative to steps 3-4: Acetyl-CoA + Malonyl-[acyl-carrier protein] <=> Acetoacetyl-[acp]. Acetyl-CoA + Malonyl-[acyl-carrier protein] <=> Acetoacetyl-[acp] + CoA + CO2 (R10707, EC 2.3.1.180). Catalysed by 3-oxoacyl-[acyl-carrier-protein] synthase III: LOY40_20960.

[dTDP-L-Rha biosynthesis, Glc-1P => dTDP-L-Rha (module M00793, complete in this genome)]
(1) D-Glucose 1-phosphate <=> dTDP-glucose. dTTP + D-Glucose 1-phosphate <=> Diphosphate + dTDP-glucose (R02328, EC 2.7.7.24). Catalysed by glucose-1-phosphate thymidylyltransferase: rfbA (LOY40_01595).
(2) dTDP-glucose <=> dTDP-4-oxo-6-deoxy-D-glucose. dTDP-glucose <=> dTDP-4-oxo-6-deoxy-D-glucose + H2O (R06513, EC 4.2.1.46). Catalysed by dTDP-glucose 4,6-dehydratase: rfbB (LOY40_01600).
(3) dTDP-4-oxo-6-deoxy-D-glucose <=> dTDP-4-dehydro-beta-L-rhamnose (R06514, EC 5.1.3.13). Catalysed by dTDP-4-dehydrorhamnose 3,5-epimerase: rfbC (LOY40_01590), rfbC (LOY40_21015).
(4) dTDP-4-dehydro-beta-L-rhamnose <=> dTDP-L-rhamnose. dTDP-L-rhamnose + NADP+ <=> dTDP-4-dehydro-beta-L-rhamnose + NADPH + H+ (R02777, EC 1.1.1.133). Catalysed by dTDP-4-dehydrorhamnose reductase: rfbD (LOY40_01585), LOY40_25795.

[Lipoic acid biosynthesis, plants and bacteria, octanoyl-ACP => dihydrolipoyl-E2/H (module M00881, complete in this genome)]
(1) Octanoyl-[acp] <=> [Lipoyl-carrier protein E2]-N6-octanoyl-L-lysine. Octanoyl-[acp] + Lipoyl-carrier protein E2 <=> [Lipoyl-carrier protein E2]-N6-octanoyl-L-lysine + Acyl-carrier protein (R12427, EC 2.3.1.181). Catalysed by lipoyl(octanoyl) transferase: lipB (LOY40_25275).
(2) [Lipoyl-carrier protein E2]-N6-octanoyl-L-lysine <=> Enzyme N6-(dihydrolipoyl)lysine. [Lipoyl-carrier protein E2]-N6-octanoyl-L-lysine + [Fe-S] cluster scaffold protein carrying a [4Fe-4S]2+ cluster + 2 S-Adenosyl-L-methionine + 2 Reduced [2Fe-2S] ferredoxin + 8 H+ <=> Enzyme N6-(dihydrolipoyl)lysine + [Fe-S] cluster scaffold protein + 2 Hydrogen sulfide + 4 Fe2+ + 2 L-Methionine + 2 5'-Deoxyadenosine + 2 Oxidized [2Fe-2S] ferredoxin (R12423, EC 2.8.1.8). Catalysed by lipoyl synthase: lipA (LOY40_25270).
(3) From the substrate of step 1: Octanoyl-[acp] <=> [Glycine cleavage system H]-N6-octanoyl-L-lysine. Octanoyl-[acp] + Glycine cleavage system H <=> [Glycine cleavage system H]-N6-octanoyl-L-lysine + Acyl-carrier protein (R12428, EC 2.3.1.181). Catalysed by lipoyl(octanoyl) transferase: lipB.
(4) [Glycine cleavage system H]-N6-octanoyl-L-lysine <=> Dihydrolipoylprotein. [Glycine cleavage system H]-N6-octanoyl-L-lysine + [Fe-S] cluster scaffold protein carrying a [4Fe-4S]2+ cluster + 2 S-Adenosyl-L-methionine + 2 Reduced [2Fe-2S] ferredoxin + 8 H+ <=> Dihydrolipoylprotein + [Fe-S] cluster scaffold protein + 2 Hydrogen sulfide + 4 Fe2+ + 2 L-Methionine + 2 5'-Deoxyadenosine + 2 Oxidized [2Fe-2S] ferredoxin (R12424, EC 2.8.1.8). Catalysed by lipoyl synthase: lipA.

[Hydroxyproline degradation, trans-4-hydroxy-L-proline => 2-oxoglutarate (module M00948, complete in this genome)]
(1) Hydroxyproline <=> cis-4-Hydroxy-D-proline (R03296, EC 5.1.1.8). Catalysed by 4-hydroxyproline epimerase: LOY40_14785.
(2) cis-4-Hydroxy-D-proline <=> 1-Pyrroline-4-hydroxy-2-carboxylate. cis-4-Hydroxy-D-proline + Acceptor <=> 1-Pyrroline-4-hydroxy-2-carboxylate + Reduced acceptor (R11428, EC 1.5.99.-). Catalysed by D-hydroxyproline dehydrogenase subunit beta: LOY40_14790; D-hydroxyproline dehydrogenase subunit alpha: LOY40_14800; D-hydroxyproline dehydrogenase subunit gamma: LOY40_14795.
(3) 1-Pyrroline-4-hydroxy-2-carboxylate <=> 2,5-Dioxopentanoate. 1-Pyrroline-4-hydroxy-2-carboxylate + H2O <=> 2,5-Dioxopentanoate + Ammonia (R02280, EC 3.5.4.22). Catalysed by 1-pyrroline-4-hydroxy-2-carboxylate deaminase: LOY40_14840.
(4) 2,5-Dioxopentanoate <=> 2-Oxoglutarate. 2,5-Dioxopentanoate + NADP+ + H2O <=> 2-Oxoglutarate + NADPH + H+ (R00264, EC 1.2.1.26, 1.2.1.3). Catalysed by aldehyde dehydrogenase (NAD+): LOY40_16030, LOY40_18310; 2,5-dioxopentanoate dehydrogenase: LOY40_11975.

[Guanine ribonucleotide degradation, GMP => Urate (module M00959, complete in this genome)]
(1) GMP <=> Guanosine. GMP + H2O <=> Guanosine + Orthophosphate (R01227, EC 3.1.3.5, 3.1.3.-). Catalysed by 5'/3'-nucleotidase: surE; GMP/IMP 5'-nucleotidase: yrfG.
(2) Guanosine <=> Guanine. Guanosine + Orthophosphate <=> Guanine + alpha-D-Ribose 1-phosphate (R02147, EC 2.4.2.1). Catalysed by purine-nucleoside/S-methyl-5'-thioadenosine phosphorylase / adenosine deaminase: pgeF; purine/pyrimidine-nucleoside phosphorylase: LOY40_19975.
(3) Guanine <=> Xanthine. Guanine + H2O <=> Xanthine + Ammonia (R01676, EC 3.5.4.3). Catalysed by guanine deaminase: guaD (LOY40_09045).
(4) Xanthine <=> Urate. Reaction R02103 (LOY40_24975, LOY40_24980, xdhA, xdhB, LOY40_24985), as in step 1 of module M00546.

[Ectoine degradation, ectoine => aspartate (module M00919, complete in this genome)]
(1) Ectoine <=> N(alpha)-Acetyl-L-2,4-diaminobutyrate. Ectoine + H2O <=> N(alpha)-Acetyl-L-2,4-diaminobutyrate (R09800, EC 3.5.4.44). Catalysed by ectoine hydrolase: doeA (LOY40_04870).
(2) N(alpha)-Acetyl-L-2,4-diaminobutyrate <=> L-2,4-Diaminobutanoate. N(alpha)-Acetyl-L-2,4-diaminobutyrate + H2O <=> L-2,4-Diaminobutanoate + Acetate (R09801, EC 3.5.1.125). Catalysed by N2-acetyl-L-2,4-diaminobutanoate deacetylase: doeB (LOY40_04875).
(3) L-2,4-Diaminobutanoate <=> L-Aspartate 4-semialdehyde. L-Glutamate + L-Aspartate 4-semialdehyde <=> 2-Oxoglutarate + L-2,4-Diaminobutanoate (R06977, EC 2.6.1.76). Catalysed by diaminobutyrate-2-oxoglutarate transaminase: LOY40_15765, LOY40_19910; L-2,4-diaminobutyrate transaminase: LOY40_04890.
(4) L-Aspartate 4-semialdehyde <=> L-Aspartate. L-Aspartate 4-semialdehyde + NAD+ + H2O <=> L-Aspartate + NADH + H+ (R09805, EC 1.2.1.-). Catalysed by aspartate-semialdehyde dehydrogenase: LOY40_04885.

[UDP-MurNAc biosynthesis, anhMurNAc => UDP-MurNAc (module M00996, complete in this genome)]
(1) 1,6-Anhydro-N-acetyl-beta-muramate <=> N-Acetylmuramic acid 6-phosphate. ATP + 1,6-Anhydro-N-acetyl-beta-muramate + H2O <=> ADP + N-Acetylmuramic acid 6-phosphate (R12755, EC 2.7.1.170). Catalysed by anhydro-N-acetylmuramic acid kinase: LOY40_26165.
(2) N-Acetylmuramic acid 6-phosphate <=> N-Acetylmuramate. N-Acetylmuramic acid 6-phosphate + H2O <=> N-Acetylmuramate + Orthophosphate (R11785, EC 3.1.3.105). Catalysed by N-acetyl-D-muramate 6-phosphate phosphatase: mupP (LOY40_20550).
(3) N-Acetylmuramate <=> N-Acetylmuramic acid alpha-1-phosphate. N-Acetylmuramate + ATP <=> N-Acetylmuramic acid alpha-1-phosphate + ADP (R11024, EC 2.7.1.221). Catalysed by N-acetylmuramate 1-kinase: LOY40_26310.
(4) N-Acetylmuramic acid alpha-1-phosphate <=> UDP-N-acetylmuramate. N-Acetylmuramic acid alpha-1-phosphate + UTP <=> UDP-N-acetylmuramate + Diphosphate (R11025, EC 2.7.7.99). Catalysed by N-acetyl-alpha-D-muramate 1-phosphate uridylyltransferase: LOY40_26305.

[Serine biosynthesis, glycerate-3P => serine (module M00020, complete in this genome)]
(1) 3-Phospho-D-glycerate <=> 3-Phosphonooxypyruvate. 3-Phospho-D-glycerate + NAD+ <=> 3-Phosphonooxypyruvate + NADH + H+ (R01513, EC 1.1.1.95). Catalysed by D-3-phosphoglycerate dehydrogenase / 2-oxoglutarate reductase: serA (LOY40_01330).
(2) 3-Phosphonooxypyruvate <=> O-Phospho-L-serine. O-Phospho-L-serine + 2-Oxoglutarate <=> 3-Phosphonooxypyruvate + L-Glutamate (R04173, EC 2.6.1.52). Catalysed by phosphoserine aminotransferase: serC.
(3) O-Phospho-L-serine <=> L-Serine. O-Phospho-L-serine + H2O <=> L-Serine + Orthophosphate (R00582, EC 3.1.3.3). Catalysed by phosphoserine phosphatase: serB (LOY40_02840); phosphoserine / homoserine phosphotransferase: thrH.

[Phenylalanine biosynthesis, chorismate => phenylpyruvate => phenylalanine (module M00024, complete in this genome)]
(1) Chorismate <=> Prephenate (R01715, EC 5.4.99.5). Catalysed by chorismate mutase: LOY40_01970; chorismate mutase / prephenate dehydratase: pheA (LOY40_20520).
(2) Prephenate <=> Phenylpyruvate. Prephenate <=> Phenylpyruvate + H2O + CO2 (R01373, EC 4.2.1.51, 4.2.1.91). Catalysed by cyclohexadienyl dehydratase: LOY40_12115; chorismate mutase / prephenate dehydratase: pheA.
(3) Phenylpyruvate <=> L-Phenylalanine. L-Phenylalanine + 2-Oxoglutarate <=> Phenylpyruvate + L-Glutamate (R00694, EC 2.6.1.1, 2.6.1.57, 2.6.1.9). Catalysed by aspartate aminotransferase: LOY40_21085; histidinol-phosphate aminotransferase: hisC; aromatic-amino-acid transaminase: LOY40_19675.

[Tyrosine biosynthesis, chorismate => arogenate => tyrosine (module M00040, complete in this genome)]
(1) Chorismate <=> Prephenate. Reaction R01715 (LOY40_01970, pheA), as in step 1 of module M00024.
(2) Prephenate <=> L-Arogenate. Oxaloacetate + L-Arogenate <=> L-Aspartate + Prephenate (R01731, EC 2.6.1.57). Catalysed by aromatic-amino-acid transaminase: LOY40_19675.
(3) L-Arogenate <=> L-Tyrosine. L-Arogenate + NAD+ <=> L-Tyrosine + CO2 + NADH + H+ (R00732, EC 1.3.1.43). Catalysed by cyclohexadieny/prephenate dehydrogenase / 3-phosphoshikimate 1-carboxyvinyltransferase: LOY40_20510.

[Proline biosynthesis, glutamate => proline (module M00015, complete in this genome)]
(1) L-Glutamate <=> L-Glutamyl 5-phosphate. ATP + L-Glutamate <=> ADP + L-Glutamyl 5-phosphate (R00239, EC 2.7.2.11). Catalysed by glutamate 5-kinase: proB (LOY40_24810).
(2) L-Glutamyl 5-phosphate <=> L-Glutamate 5-semialdehyde. L-Glutamate 5-semialdehyde + Orthophosphate + NADP+ <=> L-Glutamyl 5-phosphate + NADPH + H+ (R03313, EC 1.2.1.41). Catalysed by glutamate-5-semialdehyde dehydrogenase: LOY40_25325.
(3) L-Glutamate 5-semialdehyde <=> (S)-1-Pyrroline-5-carboxylate. L-Glutamate 5-semialdehyde <=> (S)-1-Pyrroline-5-carboxylate + H2O (R03314). Non-enzymatic.
(4) (S)-1-Pyrroline-5-carboxylate <=> L-Proline. L-Proline + NADP+ <=> (S)-1-Pyrroline-5-carboxylate + NADPH + H+ (R01251, EC 1.5.1.2). Catalysed by pyrroline-5-carboxylate reductase: LOY40_18900, proC (LOY40_27315).

[UDP-Glc biosynthesis, Glc => UDP-Glc (module M00549, complete in this genome)]
(1) alpha-D-Glucose <=> alpha-D-Glucose 6-phosphate. ATP + alpha-D-Glucose <=> ADP + alpha-D-Glucose 6-phosphate (R01786, EC 2.7.1.2). Catalysed by glucokinase: LOY40_22330.
(2) alpha-D-Glucose 6-phosphate <=> D-Glucose 1-phosphate. D-Glucose 1-phosphate <=> alpha-D-Glucose 6-phosphate (R00959, EC 5.4.2.2). Catalysed by phosphoglucomutase: pgm (LOY40_13290).
(3) D-Glucose 1-phosphate <=> UDP-glucose. UTP + D-Glucose 1-phosphate <=> Diphosphate + UDP-glucose (R00289, EC 2.7.7.9). Catalysed by UTP--glucose-1-phosphate uridylyltransferase: galU (LOY40_11295).

[Betaine biosynthesis, choline => betaine (module M00555, complete in this genome)]
(1) Choline <=> Betaine aldehyde. Choline + Acceptor <=> Betaine aldehyde + Reduced acceptor (R01025, EC 1.1.99.1). Catalysed by choline dehydrogenase: betA (LOY40_26945).
(2) Betaine aldehyde <=> Betaine. Betaine aldehyde + NAD+ + H2O <=> Betaine + NADH + 2 H+ (R02565, EC 1.2.1.8). Catalysed by betaine-aldehyde dehydrogenase: LOY40_05695, betB (LOY40_26940). Alternatively: Betaine aldehyde + NADP+ + H2O <=> Betaine + NADPH + 2 H+ (R02566, EC 1.2.1.8). Catalysed by betaine-aldehyde dehydrogenase: LOY40_05695, betB.

[Assimilatory nitrate reduction, nitrate => ammonia (module M00531, complete in this genome)]
(1) Nitrate <=> Nitrite. Reaction R00798 (LOY40_13910, narH, LOY40_19840, narI), as in step 1 of module M00529.
(2) Nitrite <=> Ammonia. Ammonia + 3 NAD+ + 2 H2O <=> Nitrite + 3 NADH + 3 H+ (R00787, EC 1.7.1.15, 1.7.1.4). Catalysed by nitrite reductase (NADH) large subunit: nirB (LOY40_15090); nitrite reductase (NADH) small subunit: nirD (LOY40_15085); nitrite reductase [NAD(P)H] small subunit: nirD (LOY40_19835); nitrite reductase [NAD(P)H] large subunit: nirB (LOY40_19830). Alternatively: Ammonia + 3 NADP+ + 2 H2O <=> Nitrite + 3 NADPH + 3 H+ (R00789, EC 1.7.1.4). Catalysed by nitrite reductase [NAD(P)H] small subunit: nirD; nitrite reductase [NAD(P)H] large subunit: nirB.

[Phosphatidylethanolamine (PE) biosynthesis, PA => PS => PE (module M00093, complete in this genome)]
(1) Phosphatidate <=> CDP-diacylglycerol. CTP + Phosphatidate <=> Diphosphate + CDP-diacylglycerol (R01799, EC 2.7.7.41). Catalysed by phosphatidate cytidylyltransferase: LOY40_23095, LOY40_25565.
(2) CDP-diacylglycerol <=> Phosphatidylserine. CDP-diacylglycerol + L-Serine <=> CMP + Phosphatidylserine (R01800, EC 2.7.8.8). Catalysed by CDP-diacylglycerol---serine O-phosphatidyltransferase: pssA (LOY40_14135); CDP-diacylglycerol---serine O-phosphatidyltransferase: pssA (LOY40_24425).
(3) Phosphatidylserine <=> Phosphatidylethanolamine. Phosphatidylserine <=> Phosphatidylethanolamine + CO2 (R02055, EC 4.1.1.65). Catalysed by phosphatidylserine decarboxylase: asd (LOY40_02850).

[Arginine biosynthesis, ornithine => arginine (module M00844, complete in this genome)]
(1) Carbamoyl phosphate + L-Ornithine <=> L-Citrulline. Carbamoyl phosphate + L-Ornithine <=> Orthophosphate + L-Citrulline (R01398, EC 2.1.3.3). Catalysed by ornithine carbamoyltransferase: argF (LOY40_06220), LOY40_22385.
(2) L-Citrulline + L-Aspartate <=> N-(L-Arginino)succinate. ATP + L-Citrulline + L-Aspartate <=> AMP + Diphosphate + N-(L-Arginino)succinate (R01954, EC 6.3.4.5). Catalysed by argininosuccinate synthase: LOY40_06270.
(3) N-(L-Arginino)succinate <=> L-Arginine + Fumarate. N-(L-Arginino)succinate <=> Fumarate + L-Arginine (R01086, EC 4.3.2.1). Catalysed by argininosuccinate lyase: argH (LOY40_14370), argH (LOY40_28165).

[D-Arginine racemization, D-arginine => L-arginine (module M00947, complete in this genome)]
(1) D-Arginine <=> 5-Guanidino-2-oxopentanoate. D-Arginine + Acceptor + H2O <=> 5-Guanidino-2-oxopentanoate + Ammonia + Reduced acceptor (R11018, EC 1.4.99.6). Catalysed by D-arginine dehydrogenase: LOY40_05275.
(2) 5-Guanidino-2-oxopentanoate <=> L-Arginine. 5-Guanidino-2-oxopentanoate + NADH + H+ + Ammonia <=> L-Arginine + NAD+ + H2O (R11031, EC 1.4.1.25). Catalysed by L-arginine dehydrogenase: LOY40_05280, LOY40_17935. Alternatively: 5-Guanidino-2-oxopentanoate + NADPH + H+ + Ammonia <=> L-Arginine + NADP+ + H2O (R11032, EC 1.4.1.25). Catalysed by L-arginine dehydrogenase: LOY40_05280, LOY40_17935.

[UDP-QuiNAc biosynthesis, UDP-GlcNAc => UDP-QuiNAc (module M01009, complete in this genome)]
(1) UDP-N-acetyl-alpha-D-glucosamine <=> UDP-2-acetamido-4-dehydro-2,6-dideoxyglucose. UDP-N-acetyl-alpha-D-glucosamine <=> UDP-2-acetamido-4-dehydro-2,6-dideoxyglucose + H2O (R10266, EC 4.2.1.135). Catalysed by UDP-N-acetylglucosamine 4,6-dehydratase: LOY40_20395.
(2) UDP-2-acetamido-4-dehydro-2,6-dideoxyglucose <=> UDP-2-acetamido-2,6-dideoxy-alpha-D-glucose. UDP-2-acetamido-4-dehydro-2,6-dideoxyglucose + NADPH + H+ <=> UDP-2-acetamido-2,6-dideoxy-alpha-D-glucose + NADP+ (R12556, EC 1.1.1.426). Catalysed by UDP-N-acetyl-alpha-D-quinovosamine dehydrogenase: LOY40_20405. Alternatively: UDP-2-acetamido-4-dehydro-2,6-dideoxyglucose + NADH + H+ <=> UDP-2-acetamido-2,6-dideoxy-alpha-D-glucose + NAD+ (R12760, EC 1.1.1.426). Catalysed by UDP-N-acetyl-alpha-D-quinovosamine dehydrogenase: LOY40_20405.

[Cysteine biosynthesis, serine => cysteine (module M00021, complete in this genome)]
(1) L-Serine <=> O-Acetyl-L-serine. L-Serine + Acetyl-CoA <=> O-Acetyl-L-serine + CoA (R00586, EC 2.3.1.30). Catalysed by serine O-acetyltransferase: cysE (LOY40_23705).
(2) O-Acetyl-L-serine + Hydrogen sulfide <=> L-Cysteine. O-Acetyl-L-serine + Hydrogen sulfide <=> L-Cysteine + Acetate (R00897, EC 2.5.1.47). Catalysed by cysteine synthase: LOY40_17780, cysK (LOY40_21405), LOY40_22485.

[Glutathione biosynthesis, glutamate => glutathione (module M00118, complete in this genome)]
(1) L-Glutamate <=> gamma-L-Glutamyl-L-cysteine. ATP + L-Glutamate + L-Cysteine <=> ADP + Orthophosphate + gamma-L-Glutamyl-L-cysteine (R00894, EC 6.3.2.2). Catalysed by glutamate---cysteine ligase: gshA (LOY40_01450); glutamate---cysteine ligase / carboxylate-amine ligase: LOY40_15395.
(2) gamma-L-Glutamyl-L-cysteine <=> Glutathione. ATP + gamma-L-Glutamyl-L-cysteine + Glycine <=> ADP + Orthophosphate + Glutathione (R00497, EC 6.3.2.3). Catalysed by glutathione synthase: gshB (LOY40_27260).

[Proline degradation, proline => glutamate (module M00970, complete in this genome)]
(1) L-Proline <=> (S)-1-Pyrroline-5-carboxylate. L-Proline + Quinone <=> (S)-1-Pyrroline-5-carboxylate + Hydroquinone (R01253, EC 1.5.5.2). Catalysed by RHH-type transcriptional regulator, proline utilization regulon repressor / proline dehydrogenase / delta 1-pyrroline-5-carboxylate dehydrogenase: putA (LOY40_02565).
(2) (S)-1-Pyrroline-5-carboxylate <=> L-Glutamate 5-semialdehyde. L-Glutamate 5-semialdehyde <=> (S)-1-Pyrroline-5-carboxylate + H2O (R03314). Non-enzymatic.
(3) L-Glutamate 5-semialdehyde <=> L-Glutamate. L-Glutamate 5-semialdehyde + NADP+ + H2O <=> L-Glutamate + NADPH + H+ (R13148, EC 1.2.1.88). Catalysed by RHH-type transcriptional regulator, proline utilization regulon repressor / proline dehydrogenase / delta 1-pyrroline-5-carboxylate dehydrogenase: putA.

[GDP-L-Fuc biosynthesis, GDP-Man => GDP-L-Fuc (module M01016, complete in this genome)]
(1) GDP-mannose <=> GDP-4-dehydro-6-deoxy-D-mannose. GDP-mannose <=> GDP-4-dehydro-6-deoxy-D-mannose + H2O (R00888, EC 4.2.1.47). Catalysed by GDPmannose 4,6-dehydratase: gmd (LOY40_20425).
(2) GDP-4-dehydro-6-deoxy-D-mannose <=> GDP-L-fucose. GDP-L-fucose + NADP+ <=> GDP-4-dehydro-6-deoxy-D-mannose + NADPH + H+ (R05692, EC 1.1.1.271). Catalysed by GDP-L-fucose synthase: LOY40_20420.

[UDP-GlcA/GalA biosynthesis, UDP-Glc => UDP-GlcA => UDP-GalA (module M00999, complete in this genome)]
(1) UDP-glucose <=> UDP-glucuronate. UDP-glucose + H2O + 2 NAD+ <=> UDP-glucuronate + 2 NADH + 2 H+ (R00286, EC 1.1.1.22). Catalysed by UDPglucose 6-dehydrogenase: LOY40_14205, LOY40_19255.
(2) UDP-glucuronate <=> UDP-D-galacturonate (R01385, EC 5.1.3.6). Catalysed by UDP-glucuronate 4-epimerase: LOY40_14145, LOY40_19260.

[Cobalamin biosynthesis, anaerobic, uroporphyrinogen III => sirohydrochlorin => cobyrinate a,c-diamide (module M00924, partly present)]
(1) Uroporphyrinogen III <=> Precorrin 2. 2 S-Adenosyl-L-methionine + Uroporphyrinogen III <=> 2 S-Adenosyl-L-homocysteine + Precorrin 2 (R03194, EC 2.1.1.107). Catalysed by uroporphyrin-III C-methyltransferase / precorrin-2 dehydrogenase / sirohydrochlorin ferrochelatase: cysG (LOY40_18550); uroporphyrin-III C-methyltransferase: cobA (LOY40_13730), cobA (LOY40_19845); uroporphyrin-III C-methyltransferase: LOY40_28140.
(2) Precorrin 2 <=> Sirohydrochlorin. Precorrin 2 + NAD+ <=> Sirohydrochlorin + NADH + H+ (R03947, EC 1.3.1.76). Catalysed by uroporphyrin-III C-methyltransferase / precorrin-2 dehydrogenase / sirohydrochlorin ferrochelatase: cysG.
(3) Sirohydrochlorin <=> Cobalt-sirohydrochlorin. Reaction R05807. No gene is listed for this step.
(4) Cobalt-sirohydrochlorin <=> Cobalt-factor III. Cobalt-sirohydrochlorin + S-Adenosyl-L-methionine <=> Cobalt-factor III + S-Adenosyl-L-homocysteine (R05808, EC 2.1.1.151). Catalysed by precorrin-2/cobalt-factor-2 C20-methyltransferase: LOY40_03335.
(5) Cobalt-factor III <=> Cobalt-precorrin 4. S-Adenosyl-L-methionine + Cobalt-factor III + Reduced acceptor <=> S-Adenosyl-L-homocysteine + Cobalt-precorrin 4 + Acceptor (R11580, EC 2.1.1.272). Catalysed by cobalt-precorrin 5A hydrolase / cobalt-factor III methyltransferase / precorrin-3B C17-methyltransferase: cobJ (LOY40_03340).
(6) Cobalt-precorrin 4 <=> Cobalt-precorrin 5A. Cobalt-precorrin 4 + S-Adenosyl-L-methionine <=> Cobalt-precorrin 5A + S-Adenosyl-L-homocysteine (R05810, EC 2.1.1.271). Catalysed by precorrin-4/cobalt-precorrin-4 C11-methyltransferase: cobM (LOY40_10755).
(7) Cobalt-precorrin 5A <=> Cobalt-precorrin 5B. Cobalt-precorrin 5A + H2O <=> Cobalt-precorrin 5B + Acetaldehyde (R07772, EC 3.7.1.12). Catalysed by cobalt-precorrin 5A hydrolase: LOY40_10760; cobalt-precorrin 5A hydrolase / cobalt-factor III methyltransferase / precorrin-3B C17-methyltransferase: cobJ.
(8) Cobalt-precorrin 5B <=> Cobalt-precorrin 6. Cobalt-precorrin 5B + S-Adenosyl-L-methionine <=> Cobalt-precorrin 6 + S-Adenosyl-L-homocysteine (R07773, EC 2.1.1.195). Catalysed by cobalt-precorrin-5B (C1)-methyltransferase: LOY40_03315.
(9) Cobalt-precorrin 6 <=> Cobalt-dihydro-precorrin 6. Cobalt-precorrin 6 + NADH + H+ <=> Cobalt-dihydro-precorrin 6 + NAD+ (R05812, EC 1.3.1.106). Catalysed by precorrin-6A/cobalt-precorrin-6A reductase: LOY40_03310.
